Roseobacter-litoralis-strain-B14 (27410/27410-2020-group-project-group11_-roseobacter): TCA cycle
Organism: Roseobacter litoralis
4 reactions and 7 genes.
The model file names no subsystems; reactions are grouped by the subsystem or pathway that their identifiers have in BiGG, VMH, KEGG or MetaCyc, so a group may be only a fragment of its pathway.

reaction | equation | compartment | EC | gene rule | PMID
FRD5 | Fumarate + Menaquinol 6 => Succinate + Menaquinone 6 | cytosol | 1.3.99.1 | WP_187428901.1 | -
PC: Pyruvate carboxylase | ATP + Bicarbonate + Pyruvate => ADP + H+ + Oxaloacetate + Phosphate | cytosol | 6.4.1.1 | WP_187429560.1 or WP_187432005.1 | -
PDHcr: Pyruvate dehydrogenase (dihydrolipoamide dehydrogenase) reversible | Nicotinamide adenine dinucleotide + Dihydrolipoamide => H+ + Nicotinamide adenine dinucleotide - reduced + Lipoamide | cytosol | 1.8.1.4 | WP_187429654.1 or WP_187430281.1 or WP_187431856.1 | -
AKGDa: Oxoglutarate dehydrogenase (lipoamide) | 2-Oxoglutarate + H+ + Lipoamide <=> CO2 + S Succinyldihydrolipoamide | cytosol | 1.2.4.2 | WP_187430275.1 | -